Transport, periplasmatic in Acinetobacter baumannii MDR ZJ06 (part 1 of 2)
Subsystem of AGORA2 Acinetobacter baumannii MDR ZJ06, a genome-scale metabolic model of Acinetobacter baumannii MDR ZJ06, version 2.01. It holds 305 reactions.

reaction | equation | compartment | EC | gene rule | PMID
2HYOXPLACtex: 2-Hydroxyphenylacetate diffusion extracellular to periplasm | 2-Hydroxyphenylacetate [extracellular space] ⇌ 2-Hydroxyphenylacetate [periplasm] | several | - | - | -
2HYOXPLACt2rpp: 2-Hydroxyphenylacetate transport in via proton symport reversible, periplasmatic | 2-Hydroxyphenylacetate [periplasm] + H+ [periplasm] ⇌ 2-Hydroxyphenylacetate [cytosol] + H+ [cytosol] | several | - | - | -
4ABUTtex: 4-Aminobutanoate diffusion extracellular to periplasm | 4-Aminobutanoate [extracellular space] ⇌ 4-Aminobutanoate [periplasm] | several | - | - | -
ABUTt2rpp: Transport of 4-Aminobutyrate  via Proton Symport, Reversible, periplasmatic | 4-Aminobutanoate [periplasm] + H+ [periplasm] ⇌ 4-Aminobutanoate [cytosol] + H+ [cytosol] | several | - | - | -
4HPHACtex: 4-hydroxyphenylacetate diffusion extracellular to periplasm | 4-hydroxyphenylacetate [extracellular space] ⇌ 4-hydroxyphenylacetate [periplasm] | several | - | - | -
HPACt2rpp: hydroxyphenylacetate transport in via proton symporter, periplasmatic | 4-hydroxyphenylacetate [periplasm] + H+ [periplasm] ⇌ 4-hydroxyphenylacetate [cytosol] + H+ [cytosol] | several | - | - | -
7A_CZPtex: 7-Aminoclonazepam diffusion extracellular to periplasm | 7-Aminoclonazepam [extracellular space] ⇌ 7-Aminoclonazepam [periplasm] | several | - | - | -
t7ACZPpp: 7-Aminoclonazepam transport, reversible, hypothetical reaction, periplasmatic | 7-Aminoclonazepam [periplasm] ⇌ 7-Aminoclonazepam [cytosol] | several | - | - | -
ACACtex: acetoacetate diffusion extracellular to periplasm | Acetoacetate [extracellular space] ⇌ Acetoacetate [periplasm] | several | - | - | -
ACACt2pp: Acetoacetate Transport via Proton Symport, periplasmatic | Acetoacetate [periplasm] + H+ [periplasm] ⇌ Acetoacetate [cytosol] + H+ [cytosol] | several | - | - | -
ACALDtex: acetaldehyde diffusion extracellular to periplasm | Acetaldehyde [extracellular space] ⇌ Acetaldehyde [periplasm] | several | - | - | -
ACALDtpp: Acetaldehyde Reversible Transport, periplasmatic | Acetaldehyde [periplasm] ⇌ Acetaldehyde [cytosol] | several | - | - | -
ACGAMtex: N-acetyl-D-glucosamine diffusion extracellular to periplasm | N-acetyl-D-glucosamine [extracellular space] ⇌ N-acetyl-D-glucosamine [periplasm] | several | - | - | -
ACGAptspp: N-Acetyl-D-glucosamine transport via PEP:Pyr PTS, periplasmatic | N-acetyl-D-glucosamine [periplasm] + Phosphoenolpyruvate [cytosol] → N-acetyl-D-glucosamine 6-phosphate(2-) [cytosol] + Pyruvate [cytosol] | several | - | - | -
ACtex: acetate diffusion extracellular to periplasm | Acetate [extracellular space] ⇌ Acetate [periplasm] | several | - | - | -
ACtrpp: acetate transporter, periplasmatic | Acetate [periplasm] ⇌ Acetate [cytosol] | several | - | - | -
ADEtex: Adenine diffusion extracellular to periplasm | Adenine [extracellular space] ⇌ Adenine [periplasm] | several | - | - | -
ADOCBLtex: Adenosylcobalamin diffusion extracellular to periplasm | Adenosylcobalamin [extracellular space] ⇌ Adenosylcobalamin [periplasm] | several | - | - | -
ADOCBLabcpp: Adenosylcobalamin transport via ABC system, periplasmatic | Adenosylcobalamin [periplasm] + ATP [cytosol] + H2O [cytosol] → Adenosylcobalamin [cytosol] + ADP [cytosol] + H+ [cytosol] + phosphate [cytosol] | several | - | - | -
AKGtex: 2-Oxoglutarate diffusion extracellular to periplasm | 2-Oxoglutarate [extracellular space] ⇌ 2-Oxoglutarate [periplasm] | several | - | - | -
AKGt2rpp: 2-oxoglutarate reversible transport via symport, periplasmatic | 2-Oxoglutarate [periplasm] + H+ [periplasm] ⇌ 2-Oxoglutarate [cytosol] + H+ [cytosol] | several | - | - | -
ALAASPtex: L-alanyl-L-aspartate diffusion extracellular to periplasm | L-alanyl-L-aspartate [extracellular space] ⇌ L-alanyl-L-aspartate [periplasm] | several | - | - | -
ALAASPabcpp: L-alanyl-L-aspartate transport via ABC system, periplasmatic | L-alanyl-L-aspartate [periplasm] + ATP [cytosol] + H2O [cytosol] → ADP [cytosol] + L-alanyl-L-aspartate [cytosol] + H+ [cytosol] + phosphate [cytosol] | several | - | - | -
ALAGLNtex: L-alanyl-L-glutamine diffusion extracellular to periplasm | L-alanyl-L-glutamine [extracellular space] ⇌ L-alanyl-L-glutamine [periplasm] | several | - | - | -
ALAGLNabcpp: L-alanyl-L-glutamine transport via ABC system, periplasmatic | L-alanyl-L-glutamine [periplasm] + ATP [cytosol] + H2O [cytosol] → ADP [cytosol] + L-alanyl-L-glutamine [cytosol] + H+ [cytosol] + phosphate [cytosol] | several | - | - | -
ALAGLUtex: L-alanyl-L-glutamate diffusion extracellular to periplasm | L-alanyl-L-glutamate [extracellular space] ⇌ L-alanyl-L-glutamate [periplasm] | several | - | - | -
ALAGLUabcpp: L-alanyl-L-glutamate transport via ABC system, periplasmatic | L-alanyl-L-glutamate [periplasm] + ATP [cytosol] + H2O [cytosol] → ADP [cytosol] + L-alanyl-L-glutamate [cytosol] + H+ [cytosol] + phosphate [cytosol] | several | - | - | -
ALAGLYtex: L-alanylglycine diffusion extracellular to periplasm | L-alanylglycine [extracellular space] ⇌ L-alanylglycine [periplasm] | several | - | - | -
ALAGLYabcpp: L-alanylglycine transport via ABC system, periplasmatic | L-alanylglycine [periplasm] + ATP [cytosol] + H2O [cytosol] → ADP [cytosol] + L-alanylglycine [cytosol] + H+ [cytosol] + phosphate [cytosol] | several | - | - | -
ALAHIStex: L-alanyl-L-histidine diffusion extracellular to periplasm | L-alanyl-L-histidine [extracellular space] ⇌ L-alanyl-L-histidine [periplasm] | several | - | - | -
ALAHISabcpp: L-alanyl-L-histidine transport via ABC system, periplasmatic | L-alanyl-L-histidine [periplasm] + ATP [cytosol] + H2O [cytosol] → ADP [cytosol] + L-alanyl-L-histidine [cytosol] + H+ [cytosol] + phosphate [cytosol] | several | - | - | -
ALALEUtex: L-alanyl-L-leucine diffusion extracellular to periplasm | L-alanyl-L-leucine [extracellular space] ⇌ L-alanyl-L-leucine [periplasm] | several | - | - | -
ALALEUabcpp: L-alanyl-L-leucine transport via ABC system, periplasmatic | L-alanyl-L-leucine [periplasm] + ATP [cytosol] + H2O [cytosol] → ADP [cytosol] + L-alanyl-L-leucine [cytosol] + H+ [cytosol] + phosphate [cytosol] | several | - | - | -
ALATHRtex: L-alanyl-L-threonine diffusion extracellular to periplasm | L-alanyl-L-threonine [extracellular space] ⇌ L-alanyl-L-threonine [periplasm] | several | - | - | -
ALATHRabcpp: L-alanyl-L-threonine transport via ABC system, periplasmatic | L-alanyl-L-threonine [periplasm] + ATP [cytosol] + H2O [cytosol] → ADP [cytosol] + L-alanyl-L-threonine [cytosol] + H+ [cytosol] + phosphate [cytosol] | several | - | - | -
ALA_Dtex: D-alanine diffusion extracellular to periplasm | D-alanine [extracellular space] ⇌ D-alanine [periplasm] | several | - | - | -
DALAt2rpp: D-Alanine Transport via Proton Symport, periplasmatic | D-alanine [periplasm] + H+ [periplasm] ⇌ D-alanine [cytosol] + H+ [cytosol] | several | - | - | -
ALA_Ltex: L-alanine diffusion extracellular to periplasm | L-alanine [extracellular space] ⇌ L-alanine [periplasm] | several | - | - | -
ALAPAT4tepp: Transport of Alanine via Pat4, periplasmatic | L-alanine [periplasm] ⇌ L-alanine [cytosol] | several | - | - | -
ALAt2pp: L-alanine transport in via proton symport, periplasmatic | L-alanine [periplasm] + H+ [periplasm] → L-alanine [cytosol] + H+ [cytosol] | several | - | - | -
ALAt4pp: Alanine-Sodium Symporter, periplasmatic | L-alanine [periplasm] + Sodium [periplasm] → L-alanine [cytosol] + Sodium [cytosol] | several | - | - | -
ALLTNtex: Allantoin diffusion extracellular to periplasm | Allantoin [extracellular space] ⇌ Allantoin [periplasm] | several | - | - | -
ALLTNt2rpp: Allatoin transport in via proton symport, periplasmatic | Allantoin [periplasm] + H+ [periplasm] ⇌ Allantoin [cytosol] + H+ [cytosol] | several | - | - | -
ANZPtex: 7-Amino Nitrozepam diffusion extracellular to periplasm | 7-Amino Nitrozepam [extracellular space] ⇌ 7-Amino Nitrozepam [periplasm] | several | - | - | -
tANZPpp: 7-Amino Nitrozepam transport, reversible, hypothetical reaction, periplasmatic | 7-Amino Nitrozepam [periplasm] ⇌ 7-Amino Nitrozepam [cytosol] | several | - | - | -
ARBTtex: Arbutin diffusion extracellular to periplasm | Arbutin [extracellular space] ⇌ Arbutin [periplasm] | several | - | - | -
ARBTptspp: arbutin transport via PEP:Pyr PTS, periplasmatic | Arbutin [periplasm] + Phosphoenolpyruvate [cytosol] → Arbutin 6-phosphate [cytosol] + Pyruvate [cytosol] | several | - | - | -
ARG_Ltex: L-arginine diffusion extracellular to periplasm | L-arginine [extracellular space] ⇌ L-arginine [periplasm] | several | - | - | -
ARGt2pp: L arginine transport in via proton symport, periplasmatic | L-arginine [periplasm] + H+ [periplasm] → L-arginine [cytosol] + H+ [cytosol] | several | - | - | -
r1667pp: Y+Lat2 Utilized Transport, periplasmatic | L-arginine [periplasm] + Ornithine [cytosol] ⇌ L-arginine [cytosol] + Ornithine [periplasm] | several | - | - | -
ORNabcpp: ornithine transport via ABC system, periplasmatic | ATP [cytosol] + H2O [cytosol] + Ornithine [periplasm] → ADP [cytosol] + H+ [cytosol] + Ornithine [cytosol] + phosphate [cytosol] | several | 3.6.3.21 | - | -
ORNtex: Ornithine diffusion extracellular to periplasm | Ornithine [extracellular space] ⇌ Ornithine [periplasm] | several | - | - | -
ASP_Ltex: L-aspartate diffusion extracellular to periplasm | L-aspartate [extracellular space] ⇌ L-aspartate [periplasm] | several | - | - | -
ASPabcpp: L-aspartate transport via ABC system, periplasmatic | L-aspartate [periplasm] + ATP [cytosol] + H2O [cytosol] → ADP [cytosol] + L-aspartate [cytosol] + H+ [cytosol] + phosphate [cytosol] | several | 3.6.3.21 | - | -
ASPt2rpp: L-aspartate reversible transport via proton symport, periplasmatic | L-aspartate [periplasm] + H+ [periplasm] ⇌ L-aspartate [cytosol] + H+ [cytosol] | several | - | - | -
ASPt2_2ipp: Aspartate transport via proton symport (2 H) irreversible, periplasmatic | L-aspartate [periplasm] + 2 H+ [periplasm] → L-aspartate [cytosol] + 2 H+ [cytosol] | several | - | - | -
BHBtex: (R)-3-hydroxybutyrate diffusion extracellular to periplasm | (R)-3-hydroxybutyrate [extracellular space] ⇌ (R)-3-hydroxybutyrate [periplasm] | several | - | - | -
BHBtppp: Transport of (R)-3-hydroxybutanoate [extraorganism-cytosol](passive), periplasmatic | (R)-3-hydroxybutyrate [periplasm] ⇌ (R)-3-hydroxybutyrate [cytosol] | several | - | - | -
BUTSO3tex: butanesulfonate diffusion extracellular to periplasm | butanesulfonate [extracellular space] ⇌ butanesulfonate [periplasm] | several | - | - | -
BUTSO3abcpp: butanesulfonate transport via ABC system, periplasmatic | ATP [cytosol] + butanesulfonate [periplasm] + H2O [cytosol] → ADP [cytosol] + butanesulfonate [cytosol] + H+ [cytosol] + phosphate [cytosol] | several | - | - | -
BUTtex: butyrate diffusion extracellular to periplasm | Butyrate [extracellular space] ⇌ Butyrate [periplasm] | several | - | - | -
BUTt2rpp: Butyrate Transport via Proton Symport, Reversible, periplasmatic | Butyrate [periplasm] + H+ [periplasm] ⇌ Butyrate [cytosol] + H+ [cytosol] | several | - | - | -
CA2tex: calcium(2+) diffusion extracellular to periplasm | calcium(2+) [extracellular space] ⇌ calcium(2+) [periplasm] | several | 3.6.3.8 | - | -
CAt4ipp: Calcium transport via proton antiport, irreversible, periplasmatic | calcium(2+) [periplasm] + H+ [cytosol] → calcium(2+) [cytosol] + H+ [periplasm] | several | - | - | -
CBL1tex: Cob(I)alamin diffusion extracellular to periplasm | Cob(I)alamin [extracellular space] ⇌ Cob(I)alamin [periplasm] | several | - | - | -
CBL1abcpp: Cob(1)alamin transport via ABC system, periplasmatic | ATP [cytosol] + Cob(I)alamin [periplasm] + H2O [cytosol] → ADP [cytosol] + Cob(I)alamin [cytosol] + H+ [cytosol] + phosphate [cytosol] | several | 3.6.3.33 | - | -
CBL2tex: Cob(II)alamin diffusion extracellular to periplasm | Cob(II)alamin [extracellular space] ⇌ Cob(II)alamin [periplasm] | several | - | - | -
CBL2abcpp: Cob(II)alamin transport via ABC system, periplasmatic | ATP [cytosol] + Cob(II)alamin [periplasm] + H2O [cytosol] → ADP [cytosol] + Cob(II)alamin [cytosol] + H+ [cytosol] + phosphate [cytosol] | several | - | - | -
CD2abc1pp: cadmium transport out via ABC system, periplasmatic | ATP [cytosol] + Cadmium [cytosol] + H2O [cytosol] → ADP [cytosol] + Cadmium [periplasm] + H+ [cytosol] + phosphate [cytosol] | several | - | - | -
CD2t6rpp: cadmium transport out via antiport, reversible, periplasmatic | Cadmium [cytosol] + H+ [periplasm] + potassium [periplasm] ⇌ Cadmium [periplasm] + H+ [cytosol] + potassium [cytosol] | several | - | - | -
CD2tex: Cadmium diffusion extracellular to periplasm | Cadmium [extracellular space] ⇌ Cadmium [periplasm] | several | - | - | -
Kt1rpp: potassium transport via uniport reversible (facilitated diffusion), periplasmatic | potassium [periplasm] ⇌ potassium [cytosol] | several | - | - | -
Kt3pp: potassium proton antiporter irreversible, periplasmatic | H+ [periplasm] + potassium [cytosol] → H+ [cytosol] + potassium [periplasm] | several | - | - | -
Ktex: potassium diffusion extracellular to periplasm | potassium [extracellular space] ⇌ potassium [periplasm] | several | - | - | -
ZN2t4pp: ZN2t4, periplasmatic | H+ [periplasm] + potassium [periplasm] + Zinc [cytosol] ⇌ H+ [cytosol] + potassium [cytosol] + Zinc [periplasm] | several | - | - | -
ZN2tex: Zinc diffusion extracellular to periplasm | Zinc [extracellular space] ⇌ Zinc [periplasm] | several | - | - | -
ZNabcpp: zinc transport via ABC system, periplasmatic | ATP [cytosol] + H2O [cytosol] + Zinc [periplasm] → ADP [cytosol] + H+ [cytosol] + phosphate [cytosol] + Zinc [cytosol] | several | 3.6.3.5 | - | -
CGLYtex: L-cysteinylglycine diffusion extracellular to periplasm | L-cysteinylglycine [extracellular space] ⇌ L-cysteinylglycine [periplasm] | several | - | - | -
CGLYabcpp: L-cysteinylglycine transport via ABC system, periplasmatic | ATP [cytosol] + L-cysteinylglycine [periplasm] + H2O [cytosol] → ADP [cytosol] + L-cysteinylglycine [cytosol] + H+ [cytosol] + phosphate [cytosol] | several | - | - | -
CHLPHNCLtex: Chloramphenicol diffusion extracellular to periplasm | Chloramphenicol [extracellular space] ⇌ Chloramphenicol [periplasm] | several | - | - | -
tCAPpp: Chloramphenicol transport, reversible, hypothetical reaction, periplasmatic | Chloramphenicol [periplasm] ⇌ Chloramphenicol [cytosol] | several | - | - | -
CHOLtex: Choline diffusion extracellular to periplasm | Choline [extracellular space] ⇌ Choline [periplasm] | several | - | - | -
CHLt2rpp: choline transport via proton symport, reversible, periplasmatic | Choline [periplasm] + H+ [periplasm] ⇌ Choline [cytosol] + H+ [cytosol] | several | - | - | -
CITtex: Citrate diffusion extracellular to periplasm | Citrate [extracellular space] ⇌ Citrate [periplasm] | several | - | - | -
FEDCabcpp: iron (III) dicitrate transport via ABC system, periplasmatic | ATP [cytosol] + 2 Citrate [periplasm] + Fe3+ [periplasm] + H2O [cytosol] → ADP [cytosol] + 2 Citrate [cytosol] + Fe3+ [cytosol] + H+ [cytosol] + phosphate [cytosol] | several | - | - | -
CLtex: Chloride diffusion extracellular to periplasm | Chloride [extracellular space] ⇌ Chloride [periplasm] | several | - | - | -
r2137pp: Major Facilitator(MFS) TCDB:2.A.1.14.6, periplasmatic | Chloride [periplasm] ⇌ Chloride [cytosol] | several | - | - | -
CO2tex: carbon dioxide diffusion extracellular to periplasm | CO2 [extracellular space] ⇌ CO2 [periplasm] | several | - | - | -
CO2tpp: CO2 Transporter via Diffusion, periplasmatic | CO2 [periplasm] ⇌ CO2 [cytosol] | several | - | - | -
COBALT2tex: Co2+ diffusion extracellular to periplasm | Co2+ [extracellular space] ⇌ Co2+ [periplasm] | several | - | - | -
COBALTt5pp: cobalt transport in/out via permease (no H+), periplasmatic | Co2+ [cytosol] ⇌ Co2+ [periplasm] | several | - | - | -
CSNtex: cytosine diffusion extracellular to periplasm | cytosine [extracellular space] ⇌ cytosine [periplasm] | several | - | - | -
CSNt2pp: cytosine transport in via proton symport, periplasmatic | cytosine [periplasm] + H+ [periplasm] → cytosine [cytosol] + H+ [cytosol] | several | - | - | -
CU2tex: Cu2+ diffusion extracellular to periplasm | Cu2+ [extracellular space] ⇌ Cu2+ [periplasm] | several | - | - | -
Cuabcpp: Copper transport via ABC system, periplasmatic | ATP [cytosol] + Cu2+ [periplasm] + H2O [cytosol] → ADP [cytosol] + Cu2+ [cytosol] + H+ [cytosol] + phosphate [cytosol] | several | - | - | -
Cut1pp: Copper export via ATPase, periplasmatic | ATP [cytosol] + Cu2+ [cytosol] + H2O [cytosol] → ADP [cytosol] + Cu2+ [periplasm] + H+ [cytosol] + phosphate [cytosol] | several | - | - | -
CYNTtex: Cyanate diffusion extracellular to periplasm | Cyanate [extracellular space] ⇌ Cyanate [periplasm] | several | - | - | -
CYNTt2pp: Cyanate transport via proton symport, periplasmatic | Cyanate [periplasm] + H+ [periplasm] → Cyanate [cytosol] + H+ [cytosol] | several | - | - | -
CZPtex: Clonazepam diffusion extracellular to periplasm | Clonazepam [extracellular space] ⇌ Clonazepam [periplasm] | several | - | - | -
tCZPpp: Clonazepam transport, reversible, hypothetical reaction, periplasmatic | Clonazepam [periplasm] ⇌ Clonazepam [cytosol] | several | - | - | -
ETHSO3tex: ethanesulfonate diffusion extracellular to periplasm | ethanesulfonate [extracellular space] ⇌ ethanesulfonate [periplasm] | several | - | - | -
ETHSO3abcpp: ethanesulfonate transport via ABC system, periplasmatic | ATP [cytosol] + ethanesulfonate [periplasm] + H2O [cytosol] → ADP [cytosol] + ethanesulfonate [cytosol] + H+ [cytosol] + phosphate [cytosol] | several | - | - | -
ETOHtex: ethanol diffusion extracellular to periplasm | Ethanol [extracellular space] ⇌ Ethanol [periplasm] | several | - | - | -
ETOHt2rpp: ethanol reversible transport via proton symport, periplasmatic | Ethanol [periplasm] + H+ [periplasm] ⇌ Ethanol [cytosol] + H+ [cytosol] | several | - | - | -
FE2tex: Fe2+ diffusion extracellular to periplasm | Fe2+ [extracellular space] ⇌ Fe2+ [periplasm] | several | - | - | -
FE2abcpp: iron (II) transport via ABC system, periplasmatic | ATP [cytosol] + Fe2+ [periplasm] + H2O [cytosol] → ADP [cytosol] + Fe2+ [cytosol] + H+ [cytosol] + phosphate [cytosol] | several | - | - | -
FE3tex: Fe3+ diffusion extracellular to periplasm | Fe3+ [extracellular space] ⇌ Fe3+ [periplasm] | several | - | - | -
FE3abcpp: iron (III) transport via ABC system, periplasmatic | ATP [cytosol] + Fe3+ [periplasm] + H2O [cytosol] → ADP [cytosol] + Fe3+ [cytosol] + H+ [cytosol] + phosphate [cytosol] | several | 3.6.3.30 | - | -
FECRMtex: Ferrichrome diffusion extracellular to periplasm | Ferrichrome [extracellular space] ⇌ Ferrichrome [periplasm] | several | - | - | -
FECRMabcpp: Ferrichrome transport via ABC module, periplasmatic | ATP [cytosol] + Ferrichrome [periplasm] + H2O [cytosol] → ADP [cytosol] + Ferrichrome [cytosol] + H+ [cytosol] + phosphate [cytosol] | several | 3.6.3.34 | - | -
FRUtex: D-Fructose diffusion extracellular to periplasm | D-Fructose [extracellular space] ⇌ D-Fructose [periplasm] | several | - | - | -
FRUptspp: D-fructose transport via PEP:Pyr PTS, periplasmatic | D-Fructose [periplasm] + Phosphoenolpyruvate [cytosol] → D-Fructose 1-phosphate [cytosol] + Pyruvate [cytosol] | several | - | - | -
FUMtex: Fumarate diffusion extracellular to periplasm | Fumarate [extracellular space] ⇌ Fumarate [periplasm] | several | - | - | -
FUMt2_2pp: Fumarate transport via proton symport (2 H), periplasmatic | Fumarate [periplasm] + 2 H+ [periplasm] → Fumarate [cytosol] + 2 H+ [cytosol] | several | - | - | -
FUMtpp: Fumarate transport via diffusion, periplasmatic | Fumarate [cytosol] ⇌ Fumarate [periplasm] | several | - | - | -
GALCTN_Dtex: D-Galactonate diffusion extracellular to periplasm | D-Galactonate [extracellular space] ⇌ D-Galactonate [periplasm] | several | - | - | -
GALCTNt2rpp: D-galactonate transport via proton symport, reversible, periplasmatic | D-Galactonate [periplasm] + H+ [periplasm] ⇌ D-Galactonate [cytosol] + H+ [cytosol] | several | - | - | -
GALTtex: galactitol diffusion extracellular to periplasm | galactitol [extracellular space] ⇌ galactitol [periplasm] | several | - | - | -
GALTptspp: Galactitol transport via PEP:Pyr PTS, periplasmatic | galactitol [periplasm] + Phosphoenolpyruvate [cytosol] → Galactitol 1-phosphate [cytosol] + Pyruvate [cytosol] | several | - | - | -
GAMtex: D-Glucosamine diffusion extracellular to periplasm | D-Glucosamine [extracellular space] ⇌ D-Glucosamine [periplasm] | several | - | - | -
GAMptspp: D-glucosamine transport via PEP:Pyr PTS, periplasmatic | D-Glucosamine [periplasm] + Phosphoenolpyruvate [cytosol] → D-Glucosamine 6-phosphate [cytosol] + Pyruvate [cytosol] | several | - | - | -
GCALDtex: glycolaldehyde diffusion extracellular to periplasm | glycolaldehyde [extracellular space] ⇌ glycolaldehyde [periplasm] | several | - | - | -
GCALDtpp: Glycoaldehydye reversible transport, periplasmatic | glycolaldehyde [periplasm] ⇌ glycolaldehyde [cytosol] | several | - | - | -
GLCNtex: D-gluconate diffusion extracellular to periplasm | D-gluconate [extracellular space] ⇌ D-gluconate [periplasm] | several | - | - | -
GLC_Dtex: D-glucose diffusion extracellular to periplasm | D-glucose [extracellular space] ⇌ D-glucose [periplasm] | several | - | - | -
GLCptspp: D-glucose transport via PEP:Pyr PTS, periplasmatic | D-glucose [periplasm] + Phosphoenolpyruvate [cytosol] → D-Glucose 6-phosphate [cytosol] + Pyruvate [cytosol] | several | - | - | -
GLU_Ltex: L-glutamate diffusion extracellular to periplasm | L-glutamate [extracellular space] ⇌ L-glutamate [periplasm] | several | - | - | -
GLUabcpp: L-glutamate transport via ABC system, periplasmatic | ATP [cytosol] + L-glutamate [periplasm] + H2O [cytosol] → ADP [cytosol] + L-glutamate [cytosol] + H+ [cytosol] + phosphate [cytosol] | several | 3.6.3.21 | - | -
GLUt2rpp: L-glutamate transport via proton symport, reversible, periplasmatic | L-glutamate [periplasm] + H+ [periplasm] ⇌ L-glutamate [cytosol] + H+ [cytosol] | several | - | - | -
GLUt4rpp: Na+/glutamate symport (reversible), periplasmatic | L-glutamate [periplasm] + Sodium [periplasm] ⇌ L-glutamate [cytosol] + Sodium [cytosol] | several | - | - | -
GLYASNtex: Glycyl-L-asparagine diffusion extracellular to periplasm | Glycyl-L-asparagine [extracellular space] ⇌ Glycyl-L-asparagine [periplasm] | several | - | - | -
GLYASNabcpp: Glycyl-L-asparagine transport via ABC system, periplasmatic | ATP [cytosol] + Glycyl-L-asparagine [periplasm] + H2O [cytosol] → ADP [cytosol] + Glycyl-L-asparagine [cytosol] + H+ [cytosol] + phosphate [cytosol] | several | - | - | -
GLYASPtex: Glycyl-L-aspartate diffusion extracellular to periplasm | Glycyl-L-aspartate [extracellular space] ⇌ Glycyl-L-aspartate [periplasm] | several | - | - | -
GLYASPabcpp: Glycyl-L-aspartate transport via ABC system, periplasmatic | ATP [cytosol] + Glycyl-L-aspartate [periplasm] + H2O [cytosol] → ADP [cytosol] + Glycyl-L-aspartate [cytosol] + H+ [cytosol] + phosphate [cytosol] | several | - | - | -
GLYBtex: glycine betaine diffusion extracellular to periplasm | glycine betaine [extracellular space] ⇌ glycine betaine [periplasm] | several | - | - | -
GLYBabcpp: Glycine betaine transport via ABC system, periplasmatic | ATP [cytosol] + glycine betaine [periplasm] + H2O [cytosol] → ADP [cytosol] + glycine betaine [cytosol] + H+ [cytosol] + phosphate [cytosol] | several | - | - | -
GLYBt2rpp: Glycine betaine transport via proton symport, reversible, periplasmatic | glycine betaine [periplasm] + H+ [periplasm] ⇌ glycine betaine [cytosol] + H+ [cytosol] | several | - | - | -
GLYCYStex: Gly-Cys diffusion extracellular to periplasm | Gly-Cys [extracellular space] ⇌ Gly-Cys [periplasm] | several | - | - | -
GLYCYSabcpp: Gly-Cys ABC transporter, periplasmatic | ATP [cytosol] + Gly-Cys [periplasm] + H2O [cytosol] → ADP [cytosol] + Gly-Cys [cytosol] + H+ [cytosol] + phosphate [cytosol] | several | - | - | -
GLYGLNtex: Glycyl-L-glutamine diffusion extracellular to periplasm | Glycyl-L-glutamine [extracellular space] ⇌ Glycyl-L-glutamine [periplasm] | several | - | - | -
GLYGLNabcpp: Glycyl-L-glutamine transport via ABC system, periplasmatic | ATP [cytosol] + Glycyl-L-glutamine [periplasm] + H2O [cytosol] → ADP [cytosol] + Glycyl-L-glutamine [cytosol] + H+ [cytosol] + phosphate [cytosol] | several | - | - | -
GLYGLUtex: Glycyl-L-glutamate diffusion extracellular to periplasm | Glycyl-L-glutamate [extracellular space] ⇌ Glycyl-L-glutamate [periplasm] | several | - | - | -
GLYGLUabcpp: Glycyl-L-glutamate transport via ABC system, periplasmatic | ATP [cytosol] + Glycyl-L-glutamate [periplasm] + H2O [cytosol] → ADP [cytosol] + Glycyl-L-glutamate [cytosol] + H+ [cytosol] + phosphate [cytosol] | several | - | - | -
GLYLEUtex: Glycylleucine diffusion extracellular to periplasm | Glycylleucine [extracellular space] ⇌ Glycylleucine [periplasm] | several | - | - | -
GLYLEUPEPT1tcpp: Transport of Glycylleucine by the Apical Pept1 Amino Acid Transporters, periplasmatic | Glycylleucine [periplasm] + H+ [periplasm] → Glycylleucine [cytosol] + H+ [cytosol] | several | - | - | -
GLYMETtex: Glycyl-L-methionine diffusion extracellular to periplasm | Glycyl-L-methionine [extracellular space] ⇌ Glycyl-L-methionine [periplasm] | several | - | - | -
GLYMETabcpp: Glycyl-L-methionine transport via ABC system, periplasmatic | ATP [cytosol] + Glycyl-L-methionine [periplasm] + H2O [cytosol] → ADP [cytosol] + Glycyl-L-methionine [cytosol] + H+ [cytosol] + phosphate [cytosol] | several | - | - | -
GLYPHEtex: Glycylphenylalanine diffusion extracellular to periplasm | Glycylphenylalanine [extracellular space] ⇌ Glycylphenylalanine [periplasm] | several | - | - | -
GLYPHEabcpp: Glycyl-L-phenylalanine transport via ABC system, periplasmatic | ATP [cytosol] + Glycylphenylalanine [periplasm] + H2O [cytosol] → ADP [cytosol] + Glycylphenylalanine [cytosol] + H+ [cytosol] + phosphate [cytosol] | several | - | - | -